# Cardiolipin Biosynthesis CL(20:3(11Z,14Z,17Z)/14:0/20:2(11Z,14Z)/14:0) (SMP0229073)

Organism: Homo sapiens
Category: Metabolite Pathway / Metabolic

## Reactions among these elements
1. Dihydroxyacetone phosphate + NADH => Glycerol 3-phosphate + NAD; enzyme: Glycerol-3-phosphate dehydrogenase [NAD(+)], cytoplasmic (GPD1)

## Proteins
Glycerol-3-phosphate dehydrogenase [NAD(+)], cytoplasmic (GPD1, P21695); 1-Acyl-sn-glycerol-3-phosphate acyltransferase epsilon (AGPAT5, Q9NUQ2); Phosphatidate cytidylyltransferase 2 (CDS2, O95674); CDP-diacylglycerol--glycerol-3-phosphate 3-phosphatidyltransferase, mitochondrial (PGS1, Q32NB8); Phosphatidylglycerophosphatase and protein-tyrosine phosphatase 1 (PTPMT1, Q8WUK0); Cardiolipin synthase (CRLS1, Q9UJA2); Glycerol-3-phosphate acyltransferase

## Genes in the diagram
GPAM

## Metabolites
Coenzyme A; Cytidine monophosphate; Cytidine triphosphate; Dihydroxyacetone phosphate; Eicosatrienoyl-CoA; Glycerol 3-phosphate; Hydrogen Ion; NAD; NADH; PG(16:0/16:0); Phosphate; Pyrophosphate; Tetradecanoyl-CoA ; Water

## Description
Cardiolipin (CL) is an important component of the inner mitochondrial membrane where it constitutes about 20% of the total lipid composition. It is essential for the optimal function of numerous enzymes that are involved in mitochondrial energy metabolism (Wikipedia). Cardiolipin biosynthesis occurs mainly in the mitochondria, but there also exists an alternative synthesis route for CDP-diacylglycerol that takes place in the endoplasmic reticulum. This second route may supplement this pathway. All membrane-localized enzymes are coloured dark green in the image. First, dihydroxyacetone phosphate (or glycerone phosphate) from glycolysis is used by the cytosolic enzyme glycerol-3-phosphate dehydrogenase [NAD(+)] to synthesize sn-glycerol 3-phosphate. Second, the mitochondrial outer membrane enzyme glycerol-3-phosphate acyltransferase esterifies an acyl-group to the sn-1 position of sn-glycerol 3-phosphate to form 1-acyl-sn-glycerol 3-phosphate (lysophosphatidic acid or LPA). Third, the enzyme 1-acyl-sn-glycerol-3-phosphate acyltransferase converts LPA into phosphatidic acid (PA or 1,2-diacyl-sn-glycerol 3-phosphate) by esterifying an acyl-group to the sn-2 position of the glycerol backbone. PA is then transferred to the inner mitochondrial membrane to continue cardiolipin synthesis. Fourth, magnesium-dependent phosphatidate cytidylyltransferase catalyzes the conversion of PA into CDP-diacylglycerol. Fifth, CDP-diacylglycerol--glycerol-3-phosphate 3-phosphatidyltransferase synthesizes phosphatidylglycerophosphate (PGP). Sixth, phosphatidylglycerophosphatase and protein-tyrosine phosphatase dephosphorylates PGP to form phosphatidylglycerol (PG). Last, cardiolipin synthase catalyzes the synthesis of cardiolipin by transferring a phosphatidyl group from a second CDP-diacylglycerol to PG. It requires a divalent metal cation cofactor.

## References
PMID 16678169, PMID 21173190, PMID 22409430, PMID 18238778, PMID 16460752, PMID 24549054, PMID 7772607, PMID 14702039, PMID 17974005